One subsystem of AGORA2 Salmonella enterica subsp arizonae serovar 62 z4 z23, a genome-scale metabolic model of Salmonella enterica subsp arizonae serovar 62 z4 z23, version 2.01: 3 reactions and 1 gene.

1. Myo-Inositol 1-Phosphatase, EC 3.1.3.25
   Water + 1D-myo-inositol 1-phosphate(2-) => myo-inositol + hydrogenphosphate  (cytosol)
   Genes: SARI_RS01530

2. Myo-Inositol 3-Phosphatase, EC 3.1.3.25
   Water + 1D-myo-inositol 3-phosphate(2-) => myo-inositol + hydrogenphosphate  (cytosol)
   Genes: SARI_RS01530

3. Myo-Inositol 4-Phosphatase, EC 3.1.3.25
   Water + 1D-myo-inositol 4-phosphate(2-) => myo-inositol + hydrogenphosphate  (cytosol)
   Genes: SARI_RS01530

Subsystem: Inositol phosphate metabolism